Organism: Escherichia coli
Category: Metabolite Pathway / Metabolic

Summary
Phospholipids are membrane components in E. coli. The major phospholipids of E. coli are phosphatidylethanolamine, phosphatidylglycerol, and cardiolipin. All phospholipids contain sn-glycerol-3-phosphate esterified with fatty acids at the sn-1 and sn-2 positions. The reaction starts from a glycerone phosphate (dihydroxyacetone phosphate) produced in glycolysis. The glycerone phosphate is transformed into an sn-glycerol 3-phosphate (glycerol 3 phosphate) by NADPH-driven glycerol-3-phosphate dehydrogenase. sn-Glycerol 3-phosphate is transformed to a 1-acyl-sn-glycerol 3-phosphate (lysophosphatidic acid). This can be achieved by an sn-glycerol-3-phosphate acyltransferase that interacts either with a long-chain acyl-CoA or with an acyl-[acp]. The 1-acyl-sn-glycerol 3-phosphate is transformed into a 1,2-diacyl-sn-glycerol 3-phosphate (phosphatidic acid) through a 1-acylglycerol-3-phosphate O-acyltransferase. This compound is then converted into a CPD-diacylglycerol through a CTP phosphatidate cytididyltransferase. CPD-diacylglycerol can be transformed either into an L-1-phosphatidylserine or an L-1-phosphatidylglycerol-phosphate through a phosphatidylserine synthase or a phosphatidylglycerophosphate synthase, respectively. The L-1-phosphatidylserine transforms into L-1-phosphatidylethanolamine through a phosphatidylserine decarboxylase. On the other hand, L-1-phosphatidylglycerol-phosphate gets transformed into an L-1-phosphatidyl-glycerol through a phosphatidylglycerophosphatase. These 2 products combine to produce a cardiolipin and an ethanolamine. The L-1 phosphatidyl-glycerol can also interact with cardiolipin synthase resulting in a glycerol and a cardiolipin.

Proteins
1-acyl-sn-glycerol-3-phosphate acyltransferase (plsC, P26647); Glycerol-3-phosphate dehydrogenase [NAD(P)+] (gpsA, P0A6S7); Phosphatidylglycerophosphatase A (pgpA, P18200); CDP-diacylglycerol--serine O-phosphatidyltransferase (pssA, P23830); Acyl carrier protein (acpP, P0A6A8); Glycerol-3-phosphate acyltransferase (plsB, P0A7A7); CDP-diacylglycerol--glycerol-3-phosphate 3-phosphatidyltransferase (pgsA, P0ABF8); cardiolipin synthase c (clsC, P75919); Phosphatidate cytidylyltransferase (cdsA, P0ABG1); Phosphatidylglycerophosphatase B (pgpB, P0A924)

Metabolites
CDP-DG(19:1(9Z)/18:1(9Z)); CL(15:0cyclo/19:0cycv8c/16:0/19:0cycv8c); Carbon dioxide; Coenzyme A; Cytidine monophosphate; Cytidine triphosphate; DG(19:1(9Z)/18:1(9Z)/0:0); Dihydroxyacetone phosphate; Ethanolamine; Glycerol 3-phosphate; Hydrogen Ion; L-Serine; LPA(18:1(9Z)/0:0); NADP; NADPH; Octadecenoyl-CoA (N-C18:1CoA); PE(19:iso/19:iso); PG(15:0/16:1); PGP(16:0/16:0); PGP(18:1(9Z)/18:1(9Z)); PS(19:iso/18:1(9Z)); PS(19:iso/19:iso); Phosphate; Pyrophosphate; Stearoyl-CoA; Water

Reactions and transport
1. Dihydroxyacetone phosphate + Hydrogen Ion + NADPH => NADP + Glycerol 3-phosphate; catalyst: glycerol-3-phosphate dehydrogenase (aerobic) (gpsA); EC 1.1.1.94
2. Acyl carrier protein (acpP) + Glycerol 3-phosphate => Acyl carrier protein (acpP) + LPA(18:1(9Z)/0:0); catalyst: Glycerol-3-phosphate acyltransferase (plsB)
3. LPA(18:1(9Z)/0:0) + Stearoyl-CoA => Coenzyme A + DG(19:1(9Z)/18:1(9Z)/0:0); catalyst: 1-acyl-sn-glycerol-3-phosphate acyltransferase (plsC)
4. Cytidine triphosphate + Hydrogen Ion + DG(19:1(9Z)/18:1(9Z)/0:0) => CDP-DG(19:1(9Z)/18:1(9Z)) + Pyrophosphate; catalyst: Phosphatidate cytidylyltransferase (cdsA)
5. CDP-DG(19:1(9Z)/18:1(9Z)) + Glycerol 3-phosphate => Cytidine monophosphate + Hydrogen Ion + PGP(18:1(9Z)/18:1(9Z)); catalyst: CDP-diacylglycerol--glycerol-3-phosphate 3-phosphatidyltransferase (pgsA)
6. CDP-DG(19:1(9Z)/18:1(9Z)) + L-Serine => Cytidine monophosphate + Hydrogen Ion + PS(19:iso/18:1(9Z)); catalyst: CDP-diacylglycerol--serine O-phosphatidyltransferase (pssA)
7. Acyl carrier protein (acpP) + LPA(18:1(9Z)/0:0) => Acyl carrier protein (acpP) + DG(19:1(9Z)/18:1(9Z)/0:0); catalyst: 1-acyl-sn-glycerol-3-phosphate acyltransferase (plsC)
8. Octadecenoyl-CoA (N-C18:1CoA) + Glycerol 3-phosphate => Coenzyme A + LPA(18:1(9Z)/0:0); catalyst: Glycerol-3-phosphate acyltransferase (plsB)
9. Water + PGP(16:0/16:0) => PG(15:0/16:1) + Phosphate; catalyst: phosphatidylglycerophosphatase (pgpB, pgpA)
10. Hydrogen Ion + PS(19:iso/19:iso) => PE(19:iso/19:iso) + Carbon dioxide; catalyst: cardiolipin synthase c (clsC)
11. PG(15:0/16:1) + PE(19:iso/19:iso) => Ethanolamine + CL(15:0cyclo/19:0cycv8c/16:0/19:0cycv8c); catalyst: cardiolipin synthase c (clsC)

Linked pathways
glycolysis and pyruvate dehydrogenase (SMP00807)

References
PMID 26443744, PMID 8041620, PMID 9278503, PMID 16738553, PMID 10074094, PMID 6251087, PMID 6997313, PMID 1557036, PMID 2995358, PMID 2002065, PMID 9205837, PMID 3042771, PMID 7610040, PMID 3003065, PMID 8195097, PMID 9097040, PMID 2846511, PMID 8940025

Pathway: Phospholipid Biosynthesis CL(15:0cycw5/19:0cycw7/16:0/19:0cycw7) (SMP0001206, PW001190)